Mitochondrial transport - lipids in Homo sapiens
Subsystem of S1SBMLmodel (Ilchaffurin/Cobrapy_analysis_internship), a genome-scale metabolic model of Homo sapiens. It holds 3 reactions and 13 genes.

- H2O [cytosol] + ATP [cytosol] + Phosphatidylcholine [cytosol] → H [cytosol] + ADP [cytosol] + Orthophosphate [cytosol] + Phosphatidylcholine [mitochondrion]. PCFLOPm phosphatidylcholine flippase, encoded by (ATP8A1 or ATP8B2 or ATP8B1 or ATP8B4 or ATP9A or ATP9B or ATP10A or ATP10D or ATP11A or ATP11B or ATP11C) and (CDC50A or CDC50B).
- H2O [cytosol] + ATP [cytosol] + Phosphatidylserine [cytosol] → H [cytosol] + ADP [cytosol] + Orthophosphate [cytosol] + Phosphatidylserine [mitochondrion]. PSFLIPm phosphatidylserine flippase, encoded by (ATP8A1 or ATP8B2 or ATP8B1 or ATP8B4 or ATP9A or ATP9B or ATP10A or ATP10D or ATP11A or ATP11B or ATP11C) and (CDC50A or CDC50B).
- H2O [cytosol] + ATP [cytosol] + Phosphatidylethanolamine [cytosol] → H [cytosol] + ADP [cytosol] + Orthophosphate [cytosol] + Phosphatidylethanolamine [mitochondrion]. PEFLIPm phosphatidylethanolamine flippase, encoded by (ATP8A1 or ATP8B2 or ATP8B1 or ATP8B4 or ATP9A or ATP9B or ATP10A or ATP10D or ATP11A or ATP11B or ATP11C) and (CDC50A or CDC50B).